One subsystem of Gut microbiome atlas model msp_1070, a genome-scale metabolic model of [Butyricicoccus] pullicaecorum (metagenomic species pangenome msp_1070): 3 reactions.
The model file names no subsystems; reactions are grouped by the subsystem or pathway that their identifiers have in BiGG, VMH, KEGG or MetaCyc, so a group may be only a fragment of its pathway.

1. rxn07679, EC 4.2.1.17, 4.2.1.74
   H2O + trans-2-Enoyl-OPC8-CoA => 3-Hydroxy-OPC8-CoA  (cytosol)

2. rxn07683, EC 4.2.1.17, 4.2.1.74
   H2O + trans-2-Enoyl-OPC6-CoA => 3-Hydroxy-OPC6-CoA  (cytosol)

3. rxn07687, EC 4.2.1.17, 4.2.1.74
   H2O + trans-2-Enoyl-OPC4-CoA => 3-Hydroxy-OPC4-CoA  (cytosol)

Subsystem: alpha-Linolenic acid metabolism